Reactions with no subsystem in an organism or community that the file does not name (part 62 of 453)
Subsystem of ATLASmodel_new (apachecolab/GEM-Generation-Pipeline), a genome-scale metabolic model of an organism or community that the file does not name. It holds 133845 reactions.

13362. R8701
   H2O + Oxygen + Nopaline <=> L-Glutamate + Hydrogen peroxide|H2O2|Oxydol| + 5-Guanidino-2-oxopentanoate

13363. R8047
   NADP+|NADP|Nicotinamideadenine dinucleotide phosphate|beta-Nicotinamideadenine dinucleotide phosphate|TPN|Triphosphopyridinenucleotide| + L-Glutamate + N-Acyl-D-glutamate <=> NADPH + 2-Oxoglutarate + H+ + N-Acyl-L-glutamine

13364. R8017
   NADP+|NADP|Nicotinamideadenine dinucleotide phosphate|beta-Nicotinamideadenine dinucleotide phosphate|TPN|Triphosphopyridinenucleotide| + L-Ornithine + N-Acyl-D-glutamate <=> NADPH + H+ + 5-Aminolevulinate + N-Acyl-L-glutamine

13365. R8078
   NADP+|NADP|Nicotinamideadenine dinucleotide phosphate|beta-Nicotinamideadenine dinucleotide phosphate|TPN|Triphosphopyridinenucleotide| + L-Glutamine + N-Acyl-D-glutamate <=> NADPH + H+ + N-Acyl-L-glutamine + 4-Oxoglutaramate

13366. R8116
   NADP+|NADP|Nicotinamideadenine dinucleotide phosphate|beta-Nicotinamideadenine dinucleotide phosphate|TPN|Triphosphopyridinenucleotide| + L-Homoserine + N-Acyl-D-glutamate <=> NADPH + Succinate + H+ + N-Acyl-L-glutamine

13367. R8215
   NADP+|NADP|Nicotinamideadenine dinucleotide phosphate|beta-Nicotinamideadenine dinucleotide phosphate|TPN|Triphosphopyridinenucleotide| + L-2-Aminoadipate + N-Acyl-D-glutamate <=> NADPH + H+ + 3-Oxoadipate + N-Acyl-L-glutamine

13368. R8281
   NADP+|NADP|Nicotinamideadenine dinucleotide phosphate|beta-Nicotinamideadenine dinucleotide phosphate|TPN|Triphosphopyridinenucleotide| + (R)-2-Hydroxyglutarate + N-Acyl-L-glutamine <=> NADPH + H+ + 4-Oxoglutaramate + N-Acyl-D-glutamate

13369. R7537
   H2O + NADP+|NADP|Nicotinamideadenine dinucleotide phosphate|beta-Nicotinamideadenine dinucleotide phosphate|TPN|Triphosphopyridinenucleotide| + Formylisoglutamine <=> NADPH + H+ + Formamide + 4-Oxoglutaramate

13370. R8054
   NADP+|NADP|Nicotinamideadenine dinucleotide phosphate|beta-Nicotinamideadenine dinucleotide phosphate|TPN|Triphosphopyridinenucleotide| + L-Glutamate <=> NADPH + H+ + 4-Oxoglutaramate

13371. R8055
   NADP+|NADP|Nicotinamideadenine dinucleotide phosphate|beta-Nicotinamideadenine dinucleotide phosphate|TPN|Triphosphopyridinenucleotide| + 2-Oxoglutarate + L-Glutamine <=> NADPH + H+ + 2-Oxoglutaramate + 4-Oxoglutaramate

13372. R8056
   NADP+|NADP|Nicotinamideadenine dinucleotide phosphate|beta-Nicotinamideadenine dinucleotide phosphate|TPN|Triphosphopyridinenucleotide| + L-Glutamine + Dihydrolipoate <=> NADPH + H+ + Dihydrolipoamide + 4-Oxoglutaramate

13373. R8058
   NADP+|NADP|Nicotinamideadenine dinucleotide phosphate|beta-Nicotinamideadenine dinucleotide phosphate|TPN|Triphosphopyridinenucleotide| + L-Glutamine + 5-Aminopentanoate <=> NADPH + H+ + 5-Aminopentanamide + 4-Oxoglutaramate

13374. R8062
   NADP+|NADP|Nicotinamideadenine dinucleotide phosphate|beta-Nicotinamideadenine dinucleotide phosphate|TPN|Triphosphopyridinenucleotide| + L-Glutamine + Lipoate <=> NADPH + H+ + Lipoamide + 4-Oxoglutaramate

13375. R7892
   NADP+|NADP|Nicotinamideadenine dinucleotide phosphate|beta-Nicotinamideadenine dinucleotide phosphate|TPN|Triphosphopyridinenucleotide| + Lipoate + Isoglutamine <=> NADPH + H+ + Lipoamide + 2-Oxoglutaramate

13376. R8100
   NADP+|NADP|Nicotinamideadenine dinucleotide phosphate|beta-Nicotinamideadenine dinucleotide phosphate|TPN|Triphosphopyridinenucleotide| + L-Homoserine + Lipoate <=> NADPH + Succinate + H+ + Lipoamide

13377. R8200
   NADP+|NADP|Nicotinamideadenine dinucleotide phosphate|beta-Nicotinamideadenine dinucleotide phosphate|TPN|Triphosphopyridinenucleotide| + Lipoate + L-2-Aminoadipate <=> NADPH + H+ + Lipoamide + 3-Oxoadipate

13378. R8312
   NADP+|NADP|Nicotinamideadenine dinucleotide phosphate|beta-Nicotinamideadenine dinucleotide phosphate|TPN|Triphosphopyridinenucleotide| + Lipoate + (S)-4-Amino-5-oxopentanoate <=> NADPH + H+ + Lipoamide + 2,5-Dioxopentanoate

13379. R10256
   NADH|DPNH|Reducednicotinamide adenine dinucleotide| + H+ + Lipoamide <=> NAD+|NAD|Nicotinamideadenine dinucleotide|DPN|Diphosphopyridinenucleotide|Nadide| + Dihydrolipoamide

13380. R7139
   NADH|DPNH|Reducednicotinamide adenine dinucleotide| + Ammonia + H+ + Acetaldehyde <=> H2O + NAD+|NAD|Nicotinamideadenine dinucleotide|DPN|Diphosphopyridinenucleotide|Nadide| + Ethylamine

13381. R7144
   H2O + NAD+|NAD|Nicotinamideadenine dinucleotide|DPN|Diphosphopyridinenucleotide|Nadide| + N-Carbamoylputrescine <=> NADH|DPNH|Reducednicotinamide adenine dinucleotide| + H+ + Urea + 4-Aminobutyraldehyde

13382. R7145
   H2O + NAD+|NAD|Nicotinamideadenine dinucleotide|DPN|Diphosphopyridinenucleotide|Nadide| + N-Acetylornithine <=> NADH|DPNH|Reducednicotinamide adenine dinucleotide| + H+ + 5-Amino-2-oxopentanoic acid + Acetamide

13383. R7146
   H2O + NAD+|NAD|Nicotinamideadenine dinucleotide|DPN|Diphosphopyridinenucleotide|Nadide| + N-Acetylornithine <=> NADH|DPNH|Reducednicotinamide adenine dinucleotide| + Ammonia + H+ + N-Acetyl-L-glutamate 5-semialdehyde

13384. R7509
   H2O + NADP+|NADP|Nicotinamideadenine dinucleotide phosphate|beta-Nicotinamideadenine dinucleotide phosphate|TPN|Triphosphopyridinenucleotide| + N-Acetyl-L-citrulline <=> NADPH + H+ + Urea + N-Acetyl-L-glutamate 5-semialdehyde

13385. R7636
   H2O + NADP+|NADP|Nicotinamideadenine dinucleotide phosphate|beta-Nicotinamideadenine dinucleotide phosphate|TPN|Triphosphopyridinenucleotide| + N-Acetylornithine <=> NADPH + Ammonia + H+ + N-Acetyl-L-glutamate 5-semialdehyde

13386. R7718
   H2O + NADP+|NADP|Nicotinamideadenine dinucleotide phosphate|beta-Nicotinamideadenine dinucleotide phosphate|TPN|Triphosphopyridinenucleotide| + N-Acetyl-L-glutamate 5-semialdehyde <=> NADPH + H+ + 2,5-Dioxopentanoate + Acetamide

13387. R7651
   H2O + NADP+|NADP|Nicotinamideadenine dinucleotide phosphate|beta-Nicotinamideadenine dinucleotide phosphate|TPN|Triphosphopyridinenucleotide| + 5-Amino-2-oxopentanoic acid <=> NADPH + Ammonia + H+ + 2,5-Dioxopentanoate

13388. R8304
   NADP+|NADP|Nicotinamideadenine dinucleotide phosphate|beta-Nicotinamideadenine dinucleotide phosphate|TPN|Triphosphopyridinenucleotide| + L-Glutamate + (S)-4-Amino-5-oxopentanoate <=> NADPH + L-Glutamine + H+ + 2,5-Dioxopentanoate

13389. R8305
   NADP+|NADP|Nicotinamideadenine dinucleotide phosphate|beta-Nicotinamideadenine dinucleotide phosphate|TPN|Triphosphopyridinenucleotide| + 2-Oxoglutarate + (S)-4-Amino-5-oxopentanoate <=> NADPH + H+ + 2,5-Dioxopentanoate + 2-Oxoglutaramate

13390. R8306
   NADP+|NADP|Nicotinamideadenine dinucleotide phosphate|beta-Nicotinamideadenine dinucleotide phosphate|TPN|Triphosphopyridinenucleotide| + Dihydrolipoate + (S)-4-Amino-5-oxopentanoate <=> NADPH + H+ + 2,5-Dioxopentanoate + Dihydrolipoamide

13391. R8308
   NADP+|NADP|Nicotinamideadenine dinucleotide phosphate|beta-Nicotinamideadenine dinucleotide phosphate|TPN|Triphosphopyridinenucleotide| + 5-Aminopentanoate + (S)-4-Amino-5-oxopentanoate <=> NADPH + H+ + 2,5-Dioxopentanoate + 5-Aminopentanamide

13392. R8309
   NADP+|NADP|Nicotinamideadenine dinucleotide phosphate|beta-Nicotinamideadenine dinucleotide phosphate|TPN|Triphosphopyridinenucleotide| + Protein glutamate + (S)-4-Amino-5-oxopentanoate <=> NADPH + H+ + 2,5-Dioxopentanoate + Protein glutamine

13393. R8197
   NADP+|NADP|Nicotinamideadenine dinucleotide phosphate|beta-Nicotinamideadenine dinucleotide phosphate|TPN|Triphosphopyridinenucleotide| + Protein glutamate + L-2-Aminoadipate <=> NADPH + H+ + 3-Oxoadipate + Protein glutamine

13394. R8363
   NADPH + H+ + Protein glutamine <=> NADP+|NADP|Nicotinamideadenine dinucleotide phosphate|beta-Nicotinamideadenine dinucleotide phosphate|TPN|Triphosphopyridinenucleotide| + L-Homoserine + Protein glutamate

13395. R8092
   NADP+|NADP|Nicotinamideadenine dinucleotide phosphate|beta-Nicotinamideadenine dinucleotide phosphate|TPN|Triphosphopyridinenucleotide| + L-Glutamate + L-Homoserine <=> NADPH + Succinate + L-Glutamine + H+

13396. R7913
   NADP+|NADP|Nicotinamideadenine dinucleotide phosphate|beta-Nicotinamideadenine dinucleotide phosphate|TPN|Triphosphopyridinenucleotide| + (R)-2-Hydroxyglutarate + N-Acyl-L-homoserine <=> NADPH + Succinate + H+ + N-Acyl-D-glutamate

13397. R8093
   NADP+|NADP|Nicotinamideadenine dinucleotide phosphate|beta-Nicotinamideadenine dinucleotide phosphate|TPN|Triphosphopyridinenucleotide| + 2-Oxoglutarate + L-Homoserine <=> NADPH + Succinate + H+ + 2-Oxoglutaramate

13398. R8094
   NADP+|NADP|Nicotinamideadenine dinucleotide phosphate|beta-Nicotinamideadenine dinucleotide phosphate|TPN|Triphosphopyridinenucleotide| + L-Homoserine + Dihydrolipoate <=> NADPH + Succinate + H+ + Dihydrolipoamide

13399. R8096
   NADP+|NADP|Nicotinamideadenine dinucleotide phosphate|beta-Nicotinamideadenine dinucleotide phosphate|TPN|Triphosphopyridinenucleotide| + L-Homoserine + 5-Aminopentanoate <=> NADPH + Succinate + H+ + 5-Aminopentanamide

13400. R8102
   NADP+|NADP|Nicotinamideadenine dinucleotide phosphate|beta-Nicotinamideadenine dinucleotide phosphate|TPN|Triphosphopyridinenucleotide| + L-Homoserine + Cyclohexanol <=> NADPH + Succinate + H+ + Cyclohexylamine

13401. R8103
   NADP+|NADP|Nicotinamideadenine dinucleotide phosphate|beta-Nicotinamideadenine dinucleotide phosphate|TPN|Triphosphopyridinenucleotide| + L-Homoserine + 4-Hydroxybutanoic acid <=> NADPH + Succinate + H+ + 4-Aminobutanoate

13402. R8004
   NADP+|NADP|Nicotinamideadenine dinucleotide phosphate|beta-Nicotinamideadenine dinucleotide phosphate|TPN|Triphosphopyridinenucleotide| + L-Ornithine + 4-Hydroxybutanoic acid <=> NADPH + H+ + 4-Aminobutanoate + 5-Aminolevulinate

13403. R8065
   NADP+|NADP|Nicotinamideadenine dinucleotide phosphate|beta-Nicotinamideadenine dinucleotide phosphate|TPN|Triphosphopyridinenucleotide| + L-Glutamine + 4-Hydroxybutanoic acid <=> NADPH + H+ + 4-Aminobutanoate + 4-Oxoglutaramate

13404. R8203
   NADP+|NADP|Nicotinamideadenine dinucleotide phosphate|beta-Nicotinamideadenine dinucleotide phosphate|TPN|Triphosphopyridinenucleotide| + L-2-Aminoadipate + 4-Hydroxybutanoic acid <=> NADPH + H+ + 4-Aminobutanoate + 3-Oxoadipate

13405. R8315
   NADP+|NADP|Nicotinamideadenine dinucleotide phosphate|beta-Nicotinamideadenine dinucleotide phosphate|TPN|Triphosphopyridinenucleotide| + 4-Hydroxybutanoic acid + (S)-4-Amino-5-oxopentanoate <=> NADPH + H+ + 4-Aminobutanoate + 2,5-Dioxopentanoate

13406. R9911
   Formaldehyde + 4-Aminobutanoate + FADH2 <=> H2O + FAD + 4-Methylaminobutyrate

13407. R13373
   NADPH + Oxygen + H+ + 4-Methylaminobutanal <=> H2O + NADP+|NADP|Nicotinamideadenine dinucleotide phosphate|beta-Nicotinamideadenine dinucleotide phosphate|TPN|Triphosphopyridinenucleotide| + 4-Methylaminobutyrate

13408. R15518
   NADH|DPNH|Reducednicotinamide adenine dinucleotide| + Oxygen + H+ + 4-Methylaminobutanal <=> H2O + NAD+|NAD|Nicotinamideadenine dinucleotide|DPN|Diphosphopyridinenucleotide|Nadide| + 4-Methylaminobutyrate

13409. R23525
   S-Adenosyl-L-methionine|S-Adenosylmethionine|AdoMet|SAM| + 4-Aminobutanoate <=> S-Adenosyl-L-homocysteine|S-Adenosylhomocysteine| + H+ + 4-Methylaminobutyrate

13410. R25337
   S-Adenosyl-L-methionine|S-Adenosylmethionine|AdoMet|SAM| + 4-Aminobutanoate <=> S-Adenosyl-L-homocysteine|S-Adenosylhomocysteine| + 4-Methylaminobutyrate

13411. R26163
   5,6,7,8-Tetrahydromethanopterin|H4MPT|Tetrahydromethanopterin| + 4-Methylaminobutyrate <=> 4-Aminobutanoate + 5-Methyl-5,6,7,8-tetrahydromethanopterin|5-Methyltetrahydromethanopterin|5-Methyl-H4MPT|

13412. R11858
   Oxygen + 5-Amino-2-oxopentanoic acid + Sulfoacetate <=> CO2 + Glyoxylate + Sulfite + 4-Aminobutanoate

13413. R11924
   Oxygen + 5-Amino-2-oxopentanoic acid + Alkanesulfonate <=> CO2 + Aldehyde + Sulfite + 4-Aminobutanoate

13414. R11990
   Oxygen + 5-Amino-2-oxopentanoic acid + L-Homocysteic acid <=> CO2 + Sulfite + 4-Aminobutanoate + L-Aspartate 4-semialdehyde

13415. R12056
   Oxygen + 5-Amino-2-oxopentanoic acid + (R)-2,3-Dihydroxypropane-1-sulfonate <=> CO2 + Sulfite + 4-Aminobutanoate + D-Glyceraldehyde

13416. R12122
   Oxygen + 5-Amino-2-oxopentanoic acid + Sulfoquinovose <=> CO2 + Sulfite + 4-Aminobutanoate + D-galacto-Hexodialdose

13417. R12118
   Oxygen + Oxalureate + Sulfoquinovose <=> CO2 + Sulfite + Urea-1-carboxylate + D-galacto-Hexodialdose

13418. R12119
   Oxygen + Oxomalonate + Sulfoquinovose <=> CO2 + Sulfite + Oxalate + D-galacto-Hexodialdose

13419. R11013
   Oxygen + 2-Hydroxy-cis-hex-2,4-dienoate <=> Oxalate + Crotonaldehyde

13420. R13876
   NADPH + Oxygen + H+ + Crotonaldehyde <=> H2O + NADP+|NADP|Nicotinamideadenine dinucleotide phosphate|beta-Nicotinamideadenine dinucleotide phosphate|TPN|Triphosphopyridinenucleotide| + 2-Butenoate

13421. R16105
   NADH|DPNH|Reducednicotinamide adenine dinucleotide| + Oxygen + H+ + Crotonaldehyde <=> H2O + NAD+|NAD|Nicotinamideadenine dinucleotide|DPN|Diphosphopyridinenucleotide|Nadide| + 2-Butenoate

13422. R19002
   2 NADPH + Oxygen + H+ + Mesaconate <=> H2O + 2 NADP+|NADP|Nicotinamideadenine dinucleotide phosphate|beta-Nicotinamideadenine dinucleotide phosphate|TPN|Triphosphopyridinenucleotide| + HCO3-|Bicarbonate|Hydrogencarbonate|Acidcarbonate| + 2-Butenoate

13423. R19105
   2 NADPH + Oxygen + H+ + 2-Butenoate <=> H2O + 2 NADP+|NADP|Nicotinamideadenine dinucleotide phosphate|beta-Nicotinamideadenine dinucleotide phosphate|TPN|Triphosphopyridinenucleotide| + HCO3-|Bicarbonate|Hydrogencarbonate|Acidcarbonate| + Propylene

13424. R18965
   2 NADPH + Oxygen + H+ + Propynoate <=> H2O + 2 NADP+|NADP|Nicotinamideadenine dinucleotide phosphate|beta-Nicotinamideadenine dinucleotide phosphate|TPN|Triphosphopyridinenucleotide| + HCO3-|Bicarbonate|Hydrogencarbonate|Acidcarbonate| + Acetylene

13425. R131457
   CO2 + Acetylene <=> Propynoate

13426. R14921
   NADH|DPNH|Reducednicotinamide adenine dinucleotide| + Oxygen + H+ + 2-Propynal <=> H2O + NAD+|NAD|Nicotinamideadenine dinucleotide|DPN|Diphosphopyridinenucleotide|Nadide| + Propynoate

13427. R7147
   H2O + NAD+|NAD|Nicotinamideadenine dinucleotide|DPN|Diphosphopyridinenucleotide|Nadide| + N-Carbamoyl-L-aspartate <=> NADH|DPNH|Reducednicotinamide adenine dinucleotide| + Oxaloacetate + H+ + Urea

13428. R7157
   H2O + NAD+|NAD|Nicotinamideadenine dinucleotide|DPN|Diphosphopyridinenucleotide|Nadide| + N-Acetyl-L-aspartate <=> NADH|DPNH|Reducednicotinamide adenine dinucleotide| + Oxaloacetate + H+ + Acetamide

13429. R7159
   H2O + NAD+|NAD|Nicotinamideadenine dinucleotide|DPN|Diphosphopyridinenucleotide|Nadide| + N-Formyl-L-aspartate <=> NADH|DPNH|Reducednicotinamide adenine dinucleotide| + Oxaloacetate + H+ + Formamide

13430. R7261
   H2O + NAD+|NAD|Nicotinamideadenine dinucleotide|DPN|Diphosphopyridinenucleotide|Nadide| + N-(L-Arginino)succinate <=> NADH|DPNH|Reducednicotinamide adenine dinucleotide| + Oxaloacetate + L-Arginine + H+

13431. R7284
   H2O + NAD+|NAD|Nicotinamideadenine dinucleotide|DPN|Diphosphopyridinenucleotide|Nadide| + N6-(1,2-Dicarboxyethyl)-AMP <=> NADH|DPNH|Reducednicotinamide adenine dinucleotide| + AMP + Oxaloacetate + H+

13432. R7312
   H2O + NAD+|NAD|Nicotinamideadenine dinucleotide|DPN|Diphosphopyridinenucleotide|Nadide| + 1-(5'-Phosphoribosyl)-5-amino-4-(N-succinocarboxamide)-imidazole <=> NADH|DPNH|Reducednicotinamide adenine dinucleotide| + Oxaloacetate + H+ + 1-(5'-Phosphoribosyl)-5-amino-4-imidazolecarboxamide

13433. R7354
   H2O + NADP+|NADP|Nicotinamideadenine dinucleotide phosphate|beta-Nicotinamideadenine dinucleotide phosphate|TPN|Triphosphopyridinenucleotide| + 1-(5'-Phosphoribosyl)-5-amino-4-(N-succinocarboxamide)-imidazole <=> NADPH + Oxaloacetate + H+ + 1-(5'-Phosphoribosyl)-5-amino-4-imidazolecarboxamide

13434. R8895
   H2O + Oxygen + 1-(5'-Phosphoribosyl)-5-amino-4-(N-succinocarboxamide)-imidazole <=> Hydrogen peroxide|H2O2|Oxydol| + Oxaloacetate + 1-(5'-Phosphoribosyl)-5-amino-4-imidazolecarboxamide

13435. R8702
   H2O + Oxygen + Nopaline <=> 2-Oxoglutarate + Hydrogen peroxide|H2O2|Oxydol| + L-Arginine

13436. R8048
   NADP+|NADP|Nicotinamideadenine dinucleotide phosphate|beta-Nicotinamideadenine dinucleotide phosphate|TPN|Triphosphopyridinenucleotide| + L-Glutamate + 4-Hydroxybutyryl-CoA <=> NADPH + 2-Oxoglutarate + H+ + 4-Aminobutanoyl-CoA

13437. R8018
   NADP+|NADP|Nicotinamideadenine dinucleotide phosphate|beta-Nicotinamideadenine dinucleotide phosphate|TPN|Triphosphopyridinenucleotide| + L-Ornithine + 4-Hydroxybutyryl-CoA <=> NADPH + H+ + 5-Aminolevulinate + 4-Aminobutanoyl-CoA

13438. R8079
   NADP+|NADP|Nicotinamideadenine dinucleotide phosphate|beta-Nicotinamideadenine dinucleotide phosphate|TPN|Triphosphopyridinenucleotide| + L-Glutamine + 4-Hydroxybutyryl-CoA <=> NADPH + H+ + 4-Aminobutanoyl-CoA + 4-Oxoglutaramate

13439. R8117
   NADP+|NADP|Nicotinamideadenine dinucleotide phosphate|beta-Nicotinamideadenine dinucleotide phosphate|TPN|Triphosphopyridinenucleotide| + L-Homoserine + 4-Hydroxybutyryl-CoA <=> NADPH + Succinate + H+ + 4-Aminobutanoyl-CoA

13440. R8186
   NADP+|NADP|Nicotinamideadenine dinucleotide phosphate|beta-Nicotinamideadenine dinucleotide phosphate|TPN|Triphosphopyridinenucleotide| + L-Glutamate 5-semialdehyde + 4-Hydroxybutyryl-CoA <=> NADPH + H+ + 4,5-Dioxopentanoate + 4-Aminobutanoyl-CoA

13441. R8239
   NADP+|NADP|Nicotinamideadenine dinucleotide phosphate|beta-Nicotinamideadenine dinucleotide phosphate|TPN|Triphosphopyridinenucleotide| + N-Acetyl-L-glutamate 5-semialdehyde + 4-Guanidino-1-butanol <=> NADPH + H+ + Acetylagmatine + 4,5-Dioxopentanoate

13442. R8081
   NADP+|NADP|Nicotinamideadenine dinucleotide phosphate|beta-Nicotinamideadenine dinucleotide phosphate|TPN|Triphosphopyridinenucleotide| + N-Acetylornithine + 4-Guanidino-1-butanol <=> NADPH + H+ + 5-Aminolevulinate + Acetylagmatine

13443. R8149
   NADP+|NADP|Nicotinamideadenine dinucleotide phosphate|beta-Nicotinamideadenine dinucleotide phosphate|TPN|Triphosphopyridinenucleotide| + N-Acetyl-L-glutamate + 4-Guanidino-1-butanol <=> NADPH + 2-Oxoglutarate + H+ + Acetylagmatine

13444. R8288
   NADP+|NADP|Nicotinamideadenine dinucleotide phosphate|beta-Nicotinamideadenine dinucleotide phosphate|TPN|Triphosphopyridinenucleotide| + 5-Acetamidopentanoate + 4-Guanidino-1-butanol <=> NADPH + H+ + Acetylagmatine + 3-Oxopentanoic acid

13445. R23757
   S-Adenosyl-L-methionine|S-Adenosylmethionine|AdoMet|SAM| + Acetylagmatine <=> S-Adenosyl-L-homocysteine|S-Adenosylhomocysteine| + H+ + Propanoylagmatine

13446. R25631
   S-Adenosyl-L-methionine|S-Adenosylmethionine|AdoMet|SAM| + Acetylagmatine <=> S-Adenosyl-L-homocysteine|S-Adenosylhomocysteine| + Propanoylagmatine

13447. R41464
   Propanoyl-CoA + Agmatine <=> CoA|CoenzymeA|CoA-SH| + Propanoylagmatine

13448. R3136
   NADP+|NADP|Nicotinamideadenine dinucleotide phosphate|beta-Nicotinamideadenine dinucleotide phosphate|TPN|Triphosphopyridinenucleotide| + CoA|CoenzymeA|CoA-SH| + Formaldehyde <=> NADPH + Formyl-CoA

13449. R18525
   2 NADPH + Oxygen + H+ + Phenylglyoxylyl-CoA <=> H2O + 2 NADP+|NADP|Nicotinamideadenine dinucleotide phosphate|beta-Nicotinamideadenine dinucleotide phosphate|TPN|Triphosphopyridinenucleotide| + Benzoate + Formyl-CoA

13450. R12522
   NADPH + Oxygen + H+ + Benzoate <=> NADP+|NADP|Nicotinamideadenine dinucleotide phosphate|beta-Nicotinamideadenine dinucleotide phosphate|TPN|Triphosphopyridinenucleotide| + (4R,5R)-4,5-Dihydroxycyclohexa-1(6),2-diene-1-carboxylate

13451. R12562
   NADH|DPNH|Reducednicotinamide adenine dinucleotide| + Oxygen + H+ + Benzoate <=> NAD+|NAD|Nicotinamideadenine dinucleotide|DPN|Diphosphopyridinenucleotide|Nadide| + (4R,5R)-4,5-Dihydroxycyclohexa-1(6),2-diene-1-carboxylate

13452. R46057
   Orthophosphate + Chorismate <=> Phosphoenolpyruvate + (4R,5R)-4,5-Dihydroxycyclohexa-1(6),2-diene-1-carboxylate

13453. R47255
   1-Carboxyvinyl carboxyphosphonate + (4R,5R)-4,5-Dihydroxycyclohexa-1(6),2-diene-1-carboxylate <=> Chorismate + Phosphonoformate

13454. R46055
   UDP-N-acetyl-alpha-D-glucosamine|UDP-N-acetyl-D-glucosamine|UDP-N-acetylglucosamine| + 1-Carboxyvinyl carboxyphosphonate <=> UDP-N-acetyl-3-(1-carboxyvinyl)-D-glucosamine + Phosphonoformate

13455. R46765
   Shikimate 3-phosphate + 1-Carboxyvinyl carboxyphosphonate <=> 5-O-(1-Carboxyvinyl)-3-phosphoshikimate + Phosphonoformate

13456. R104281
   5-O-(1-Carboxyvinyl)-3-phosphoshikimate + Tricalcium phosphate <=> Orthophosphate + Phosphoenolpyruvate + Shikimate 3-phosphate

13457. R62600
   ATP + Shikimate 3-phosphate <=> Shikimate + Adenosine tetraphosphate

13458. R60308
   ADP + Halima-5(6),13-dien-15-yl diphosphate <=> Adenosine tetraphosphate + Tuberculosinol

13459. R63223
   ADP + Tuberculosinol <=> Adenosine + Halima-5(6),13-dien-15-yl diphosphate

13460. R64306
   UDP + Tuberculosinol <=> Uridine + Halima-5(6),13-dien-15-yl diphosphate

13461. R65657
   GDP + Tuberculosinol <=> Guanosine + Halima-5(6),13-dien-15-yl diphosphate

13462. R72165
   IDP + Tuberculosinol <=> Inosine + Halima-5(6),13-dien-15-yl diphosphate

13463. R73679
   CDP + Tuberculosinol <=> Cytidine + Halima-5(6),13-dien-15-yl diphosphate

13464. R74994
   5-Phospho-alpha-D-ribose 1-diphosphate + Tuberculosinol <=> D-Ribose 5-phosphate + Halima-5(6),13-dien-15-yl diphosphate

13465. R27527
   D-Arabinose 5-phosphate <=> D-Ribose 5-phosphate

13466. R27528
   D-Ribose 5-phosphate + D-Erythrose 4-phosphate <=> D-Glyceraldehyde 3-phosphate + Aldohexose 6-phosphate

13467. R10526
   Hydrogen peroxide|H2O2|Oxydol| + sn-Glycerol 3-phosphate <=> 2 H2O + D-Glyceraldehyde 3-phosphate

13468. R10532
   Hydrogen peroxide|H2O2|Oxydol| + D-Glyceraldehyde 3-phosphate <=> 2 H2O + Hydroxypyruvaldehyde phosphate

13469. R7468
   H2O + NADP+|NADP|Nicotinamideadenine dinucleotide phosphate|beta-Nicotinamideadenine dinucleotide phosphate|TPN|Triphosphopyridinenucleotide| + 3-Amino-2-oxopropyl phosphate <=> NADPH + Ammonia + H+ + Hydroxypyruvaldehyde phosphate

13470. R9101
   H2O + Oxygen + 3-Amino-2-oxopropyl phosphate <=> Ammonia + Hydrogen peroxide|H2O2|Oxydol| + Hydroxypyruvaldehyde phosphate

13471. R13772
   NADPH + Oxygen + H+ + Hydroxypyruvaldehyde phosphate <=> H2O + NADP+|NADP|Nicotinamideadenine dinucleotide phosphate|beta-Nicotinamideadenine dinucleotide phosphate|TPN|Triphosphopyridinenucleotide| + 3-Phosphonooxypyruvate

13472. R5243
   Oxygen + 2 3-Phosphonooxypyruvate <=> 2 CO2 + 2 2-Phosphoglycolate

13473. R5245
   Oxygen + 3-Phosphonooxypyruvate + 4-Hydroxy-2-oxopentanoate <=> 2 CO2 + 2-Phosphoglycolate + (R)-3-Hydroxybutanoate

13474. R5257
   Oxygen + 3-Phosphonooxypyruvate + L-2-Amino-6-oxoheptanedioate <=> 2 CO2 + L-2-Aminoadipate + 2-Phosphoglycolate

13475. R4507
   Oxygen + 4-Methylthio-2-oxobutanoic acid + L-2-Amino-6-oxoheptanedioate <=> 2 CO2 + L-2-Aminoadipate + 3-(Methylthio)propanoate

13476. R5736
   H2O + Ubiquinone + 4-Methylthio-2-oxobutanoic acid <=> CO2 + Ubiquinol + 3-(Methylthio)propanoate

13477. R11862
   Oxygen + 4-Methylthio-2-oxobutanoic acid + Sulfoacetate <=> CO2 + Glyoxylate + Sulfite + 3-(Methylthio)propanoate

13478. R7471
   H2O + NADP+|NADP|Nicotinamideadenine dinucleotide phosphate|beta-Nicotinamideadenine dinucleotide phosphate|TPN|Triphosphopyridinenucleotide| + N-Ethylglycine <=> NADPH + Glyoxylate + H+ + Ethylamine

13479. R7502
   H2O + NADP+|NADP|Nicotinamideadenine dinucleotide phosphate|beta-Nicotinamideadenine dinucleotide phosphate|TPN|Triphosphopyridinenucleotide| + Nitrilotriacetic acid <=> NADPH + Glyoxylate + H+ + Iminodiacetate

13480. R7587
   H2O + NADP+|NADP|Nicotinamideadenine dinucleotide phosphate|beta-Nicotinamideadenine dinucleotide phosphate|TPN|Triphosphopyridinenucleotide| + Iminodiacetate <=> NADPH + Glycine + Glyoxylate + H+

13481. R7470
   H2O + NADP+|NADP|Nicotinamideadenine dinucleotide phosphate|beta-Nicotinamideadenine dinucleotide phosphate|TPN|Triphosphopyridinenucleotide| + N-Ethylglycine <=> NADPH + Glycine + H+ + Acetaldehyde

13482. R7622
   H2O + NADP+|NADP|Nicotinamideadenine dinucleotide phosphate|beta-Nicotinamideadenine dinucleotide phosphate|TPN|Triphosphopyridinenucleotide| + Glycine <=> NADPH + Ammonia + Glyoxylate + H+

13483. R7549
   H2O + NADP+|NADP|Nicotinamideadenine dinucleotide phosphate|beta-Nicotinamideadenine dinucleotide phosphate|TPN|Triphosphopyridinenucleotide| + tRNA containing 5-carboxymethylaminomethyl-2-thiouridine <=> NADPH + Glyoxylate + H+ + tRNA containing 5-aminomethyl-2-thiouridine

13484. R7570
   H2O + NADP+|NADP|Nicotinamideadenine dinucleotide phosphate|beta-Nicotinamideadenine dinucleotide phosphate|TPN|Triphosphopyridinenucleotide| + Eglinazine <=> NADPH + Glyoxylate + H+ + Deisopropylatrazine

13485. R7572
   H2O + NADP+|NADP|Nicotinamideadenine dinucleotide phosphate|beta-Nicotinamideadenine dinucleotide phosphate|TPN|Triphosphopyridinenucleotide| + Proglinazine <=> NADPH + Glyoxylate + H+ + Deethylatrazine

13486. R7630
   H2O + NADP+|NADP|Nicotinamideadenine dinucleotide phosphate|beta-Nicotinamideadenine dinucleotide phosphate|TPN|Triphosphopyridinenucleotide| + Glyphosate <=> NADPH + Glyoxylate + H+ + 1-Aminomethylphosphonic acid

13487. R7647
   H2O + NADP+|NADP|Nicotinamideadenine dinucleotide phosphate|beta-Nicotinamideadenine dinucleotide phosphate|TPN|Triphosphopyridinenucleotide| + Hippurate <=> NADPH + Glyoxylate + H+ + Benzamide

13488. R7756
   H2O + NADP+|NADP|Nicotinamideadenine dinucleotide phosphate|beta-Nicotinamideadenine dinucleotide phosphate|TPN|Triphosphopyridinenucleotide| + Peptidylglycine <=> NADPH + Glyoxylate + H+ + Peptidyl amide

13489. R8732
   H2O + Oxygen + Peptidylglycine <=> Hydrogen peroxide|H2O2|Oxydol| + Glyoxylate + Peptidyl amide

13490. R10029
   H2O + FAD + Peptidylglycine <=> Glyoxylate + FADH2 + Peptidyl amide

13491. R19179
   2 NADPH + Oxygen + H+ + Peptidyl amide <=> H2O + 2 NADP+|NADP|Nicotinamideadenine dinucleotide phosphate|beta-Nicotinamideadenine dinucleotide phosphate|TPN|Triphosphopyridinenucleotide| + Peptide + Ammonia

13492. R19196
   2 NADPH + Oxygen + H+ + Peptidyl-tRNA <=> H2O + 2 NADP+|NADP|Nicotinamideadenine dinucleotide phosphate|beta-Nicotinamideadenine dinucleotide phosphate|TPN|Triphosphopyridinenucleotide| + Peptide + tRNA

13493. R27445
   Orthophosphate + Nalpha-Acetylpeptide <=> Peptide + Acetyl phosphate

13494. R27449
   Orthophosphate + (5-L-Glutamyl)-peptide <=> Peptide + L-Glutamyl 5-phosphate

13495. R41248
   Peptide + [Dihydrolipoyllysine-residue acetyltransferase] S-acetyldihydrolipoyllysine <=> Dihydrolipoylprotein + Nalpha-Acetylpeptide

13496. R28551
   Glutathione + [Dihydrolipoyllysine-residue succinyltransferase] S-succinyldihydrolipoyllysine <=> Dihydrolipoylprotein + S-Succinylglutathione

13497. R28626
   L-Serine + [Dihydrolipoyllysine-residue acetyltransferase] S-acetyldihydrolipoyllysine <=> O-Acetyl-L-serine + Dihydrolipoylprotein

13498. R29410
   Methanol + [Dihydrolipoyllysine-residue acetyltransferase] S-acetyldihydrolipoyllysine <=> Dihydrolipoylprotein + Methyl acetate

13499. R28655
   L-Serine + Methyl acetate <=> Methanol + O-Acetyl-L-serine

13500. R19497
   2 NADPH + Oxygen + H+ + Corniculatusin <=> H2O + 2 NADP+|NADP|Nicotinamideadenine dinucleotide phosphate|beta-Nicotinamideadenine dinucleotide phosphate|TPN|Triphosphopyridinenucleotide| + Methanol + Gossypetin

13501. R19499
   2 NADPH + Oxygen + H+ + Magnesium protoporphyrin monomethyl ester <=> H2O + 2 NADP+|NADP|Nicotinamideadenine dinucleotide phosphate|beta-Nicotinamideadenine dinucleotide phosphate|TPN|Triphosphopyridinenucleotide| + Methanol + Magnesium protoporphyrin

13502. R19501
   2 NADPH + Oxygen + H+ + Chrysosplenol D <=> H2O + 2 NADP+|NADP|Nicotinamideadenine dinucleotide phosphate|beta-Nicotinamideadenine dinucleotide phosphate|TPN|Triphosphopyridinenucleotide| + Methanol + Eupatolitin

13503. R19502
   2 NADPH + Oxygen + H+ + Chrysosplenol D <=> H2O + 2 NADP+|NADP|Nicotinamideadenine dinucleotide phosphate|beta-Nicotinamideadenine dinucleotide phosphate|TPN|Triphosphopyridinenucleotide| + Methanol + Tomentin

13504. R19503
   2 NADPH + Oxygen + H+ + Chrysosplenol D <=> H2O + 2 NADP+|NADP|Nicotinamideadenine dinucleotide phosphate|beta-Nicotinamideadenine dinucleotide phosphate|TPN|Triphosphopyridinenucleotide| + Methanol + Axillarin

13505. R19517
   2 NADPH + Oxygen + H+ + Protein C-terminal S-farnesyl-L-cysteine methyl ester <=> H2O + 2 NADP+|NADP|Nicotinamideadenine dinucleotide phosphate|beta-Nicotinamideadenine dinucleotide phosphate|TPN|Triphosphopyridinenucleotide| + Methanol + Protein C-terminal S-farnesyl-L-cysteine

13506. R19522
   2 NADPH + Oxygen + H+ + DIMBOA-glucoside <=> H2O + 2 NADP+|NADP|Nicotinamideadenine dinucleotide phosphate|beta-Nicotinamideadenine dinucleotide phosphate|TPN|Triphosphopyridinenucleotide| + Methanol + TRIBOA-glucoside

13507. R19524
   2 NADPH + Oxygen + H+ + Juvenile hormone II <=> H2O + 2 NADP+|NADP|Nicotinamideadenine dinucleotide phosphate|beta-Nicotinamideadenine dinucleotide phosphate|TPN|Triphosphopyridinenucleotide| + Methanol + Juvenile hormone II acid

13508. R19527
   2 NADPH + Oxygen + H+ + L-Glutamate methylester <=> H2O + 2 NADP+|NADP|Nicotinamideadenine dinucleotide phosphate|beta-Nicotinamideadenine dinucleotide phosphate|TPN|Triphosphopyridinenucleotide| + L-Glutamate + Methanol

13509. R19534
   2 NADPH + Oxygen + H+ + Dihydrochelirubine <=> H2O + 2 NADP+|NADP|Nicotinamideadenine dinucleotide phosphate|beta-Nicotinamideadenine dinucleotide phosphate|TPN|Triphosphopyridinenucleotide| + Methanol + 10-Hydroxydihydrosanguinarine

13510. R19536
   2 NADPH + Oxygen + H+ + 3'-Hydroxy-N-methyl-(S)-coclaurine <=> H2O + 2 NADP+|NADP|Nicotinamideadenine dinucleotide phosphate|beta-Nicotinamideadenine dinucleotide phosphate|TPN|Triphosphopyridinenucleotide| + Methanol + Laudanosoline

13511. R23832
   S-Adenosyl-L-methionine|S-Adenosylmethionine|AdoMet|SAM| + (S)-Norlaudanosoline <=> S-Adenosyl-L-homocysteine|S-Adenosylhomocysteine| + H+ + Laudanosoline

13512. R24239
   S-Adenosyl-L-homocysteine|S-Adenosylhomocysteine| + Laudanosoline <=> S-Adenosyl-L-methionine|S-Adenosylmethionine|AdoMet|SAM| + (S)-Norlaudanosoline

13513. R22915
   S-Adenosyl-L-methionine|S-Adenosylmethionine|AdoMet|SAM| + 4'-Hydroxyflavanone <=> S-Adenosyl-L-homocysteine|S-Adenosylhomocysteine| + H+ + 4'-Methoxyflavanone

13514. R25448
   S-Adenosyl-L-homocysteine|S-Adenosylhomocysteine| + 4'-Methoxyflavanone <=> S-Adenosyl-L-methionine|S-Adenosylmethionine|AdoMet|SAM| + 4'-Hydroxyflavanone

13515. R14343
   NADPH + Oxygen + H+ + Flavanone <=> H2O + NADP+|NADP|Nicotinamideadenine dinucleotide phosphate|beta-Nicotinamideadenine dinucleotide phosphate|TPN|Triphosphopyridinenucleotide| + 4'-Hydroxyflavanone

13516. R15739
   NADH|DPNH|Reducednicotinamide adenine dinucleotide| + Oxygen + H+ + 4'-Hydroxyflavanone <=> H2O + NAD+|NAD|Nicotinamideadenine dinucleotide|DPN|Diphosphopyridinenucleotide|Nadide| + Liquiritigenin

13517. R7150
   H2O + NAD+|NAD|Nicotinamideadenine dinucleotide|DPN|Diphosphopyridinenucleotide|Nadide| + 1,3-Diaminopropane <=> NADH|DPNH|Reducednicotinamide adenine dinucleotide| + Ammonia + H+ + 3-Aminopropanal

13518. R7151
   NADH|DPNH|Reducednicotinamide adenine dinucleotide| + Ammonia + H+ + 3-Phosphonooxypyruvate <=> H2O + NAD+|NAD|Nicotinamideadenine dinucleotide|DPN|Diphosphopyridinenucleotide|Nadide| + O-Phospho-L-serine

13519. R7153
   NADH|DPNH|Reducednicotinamide adenine dinucleotide| + Ammonia + H+ + 5-Hydroxyindolepyruvate <=> H2O + NAD+|NAD|Nicotinamideadenine dinucleotide|DPN|Diphosphopyridinenucleotide|Nadide| + 5-Hydroxy-L-tryptophan

13520. R7156
   H2O + NAD+|NAD|Nicotinamideadenine dinucleotide|DPN|Diphosphopyridinenucleotide|Nadide| + 7,8-Diaminononanoate <=> NADH|DPNH|Reducednicotinamide adenine dinucleotide| + Ammonia + H+ + 8-Amino-7-oxononanoate

13521. R7162
   H2O + NAD+|NAD|Nicotinamideadenine dinucleotide|DPN|Diphosphopyridinenucleotide|Nadide| + N5-Ethyl-L-glutamine <=> NADH|DPNH|Reducednicotinamide adenine dinucleotide| + L-Glutamine + H+ + Acetaldehyde

13522. R7166
   H2O + NAD+|NAD|Nicotinamideadenine dinucleotide|DPN|Diphosphopyridinenucleotide|Nadide| + Serotonin <=> NADH|DPNH|Reducednicotinamide adenine dinucleotide| + Ammonia + H+ + 5-Hydroxyindoleacetaldehyde

13523. R7172
   NADH|DPNH|Reducednicotinamide adenine dinucleotide| + Ammonia + H+ + Oxomalonate <=> H2O + NAD+|NAD|Nicotinamideadenine dinucleotide|DPN|Diphosphopyridinenucleotide|Nadide| + Aminomalonate

13524. R7175
   H2O + NAD+|NAD|Nicotinamideadenine dinucleotide|DPN|Diphosphopyridinenucleotide|Nadide| + 1D-1-Guanidino-3-amino-1,3-dideoxy-scyllo-inositol <=> NADH|DPNH|Reducednicotinamide adenine dinucleotide| + Ammonia + H+ + 1D-1-Guanidino-1-deoxy-3-dehydro-scyllo-inositol

13525. R7619
   H2O + NADP+|NADP|Nicotinamideadenine dinucleotide phosphate|beta-Nicotinamideadenine dinucleotide phosphate|TPN|Triphosphopyridinenucleotide| + 1D-1-Guanidino-3-amino-1,3-dideoxy-scyllo-inositol <=> NADPH + Ammonia + H+ + 1D-1-Guanidino-1-deoxy-3-dehydro-scyllo-inositol

13526. R130437
   H2O + 1D-1-Guanidino-1-deoxy-3-dehydro-scyllo-inositol <=> Urea + 3-Keto-scyllo-inosamine

13527. R7192
   H2O + NAD+|NAD|Nicotinamideadenine dinucleotide|DPN|Diphosphopyridinenucleotide|Nadide| + Streptamine <=> NADH|DPNH|Reducednicotinamide adenine dinucleotide| + Ammonia + H+ + 3-Keto-scyllo-inosamine

13528. R7748
   H2O + NADP+|NADP|Nicotinamideadenine dinucleotide phosphate|beta-Nicotinamideadenine dinucleotide phosphate|TPN|Triphosphopyridinenucleotide| + Streptamine <=> NADPH + Ammonia + H+ + 3-Keto-scyllo-inosamine

13529. R8711
   H2O + Oxygen + Streptamine <=> Ammonia + Hydrogen peroxide|H2O2|Oxydol| + 3-Keto-scyllo-inosamine

13530. R13818
   NADPH + Oxygen + H+ + 3-Amino-2,3-dideoxy-scyllo-inosose <=> H2O + NADP+|NADP|Nicotinamideadenine dinucleotide phosphate|beta-Nicotinamideadenine dinucleotide phosphate|TPN|Triphosphopyridinenucleotide| + 3-Keto-scyllo-inosamine

13531. R16047
   NADH|DPNH|Reducednicotinamide adenine dinucleotide| + Oxygen + H+ + 3-Amino-2,3-dideoxy-scyllo-inosose <=> H2O + NAD+|NAD|Nicotinamideadenine dinucleotide|DPN|Diphosphopyridinenucleotide|Nadide| + 3-Keto-scyllo-inosamine

13532. R20232
   Oxygen + 2 H+ + 3-Amino-2,3-dideoxy-scyllo-inosose <=> H2O + 3-Keto-scyllo-inosamine

13533. R21897
   NADH|DPNH|Reducednicotinamide adenine dinucleotide| + H+ + 3-Keto-scyllo-inosamine <=> H2O + NAD+|NAD|Nicotinamideadenine dinucleotide|DPN|Diphosphopyridinenucleotide|Nadide| + 3-Amino-2,3-dideoxy-scyllo-inosose

13534. R7216
   H2O + NAD+|NAD|Nicotinamideadenine dinucleotide|DPN|Diphosphopyridinenucleotide|Nadide| + 2-Deoxystreptamine <=> NADH|DPNH|Reducednicotinamide adenine dinucleotide| + Ammonia + H+ + 3-Amino-2,3-dideoxy-scyllo-inosose

13535. R7770
   H2O + NADP+|NADP|Nicotinamideadenine dinucleotide phosphate|beta-Nicotinamideadenine dinucleotide phosphate|TPN|Triphosphopyridinenucleotide| + 2-Deoxystreptamine <=> NADPH + Ammonia + H+ + 3-Amino-2,3-dideoxy-scyllo-inosose

13536. R8752
   H2O + Oxygen + 2-Deoxystreptamine <=> Ammonia + Hydrogen peroxide|H2O2|Oxydol| + 3-Amino-2,3-dideoxy-scyllo-inosose

13537. R133201
   Streptamine <=> Ammonia + 3-Amino-2,3-dideoxy-scyllo-inosose

13538. R8703
   H2O + Oxygen + Ornaline <=> 2-Oxoglutarate + Hydrogen peroxide|H2O2|Oxydol| + L-Ornithine

13539. R8150
   NADP+|NADP|Nicotinamideadenine dinucleotide phosphate|beta-Nicotinamideadenine dinucleotide phosphate|TPN|Triphosphopyridinenucleotide| + Testosterone + N-Acetyl-L-glutamate <=> NADPH + 2-Oxoglutarate + H+ + 17beta-Acetamidoandrost-4-en-3-one

13540. R7505
   H2O + NADP+|NADP|Nicotinamideadenine dinucleotide phosphate|beta-Nicotinamideadenine dinucleotide phosphate|TPN|Triphosphopyridinenucleotide| + 17beta-Acetamidoandrost-4-en-3-one <=> NADPH + H+ + Androstenedione + Acetamide

13541. R6595
   NADPH + H+ + Androsta-1,4-diene-3,17-dione <=> NADP+|NADP|Nicotinamideadenine dinucleotide phosphate|beta-Nicotinamideadenine dinucleotide phosphate|TPN|Triphosphopyridinenucleotide| + Androstenedione

13542. R9156
   H2O + Oxygen + 17beta-Acetamidoandrost-4-en-3-one <=> Hydrogen peroxide|H2O2|Oxydol| + Androstenedione + Acetamide

13543. R9586
   Oxygen + Androstenedione <=> Hydrogen peroxide|H2O2|Oxydol| + Androsta-1,4-diene-3,17-dione

13544. R13924
   NADPH + Oxygen + H+ + Androsta-1,4-diene-3,17-dione <=> H2O + NADP+|NADP|Nicotinamideadenine dinucleotide phosphate|beta-Nicotinamideadenine dinucleotide phosphate|TPN|Triphosphopyridinenucleotide| + 9alpha-Hydroxyandrosta-1,4-diene-3,17-dione

13545. R20270
   Oxygen + 2 H+ + Androsta-1,4-diene-3,17-dione <=> H2O + 9alpha-Hydroxyandrosta-1,4-diene-3,17-dione

13546. R1345
   NADPH + H+ + Prostaglandin E3 <=> NADP+|NADP|Nicotinamideadenine dinucleotide phosphate|beta-Nicotinamideadenine dinucleotide phosphate|TPN|Triphosphopyridinenucleotide| + Prostaglandin F3alpha

13547. R1346
   NADPH + H+ + Prostaglandin D3 <=> NADP+|NADP|Nicotinamideadenine dinucleotide phosphate|beta-Nicotinamideadenine dinucleotide phosphate|TPN|Triphosphopyridinenucleotide| + Prostaglandin F3alpha

13548. R21523
   NADH|DPNH|Reducednicotinamide adenine dinucleotide| + Oxygen + H+ + Prostaglandin F2alpha <=> 2 H2O + NAD+|NAD|Nicotinamideadenine dinucleotide|DPN|Diphosphopyridinenucleotide|Nadide| + Prostaglandin F3alpha

13549. R7179
   H2O + NAD+|NAD|Nicotinamideadenine dinucleotide|DPN|Diphosphopyridinenucleotide|Nadide| + N-Acetyl-D-glucosaminate <=> NADH|DPNH|Reducednicotinamide adenine dinucleotide| + H+ + 2-Dehydro-D-galactonate + Acetamide

13550. R5753
   H2O + Ubiquinone + 2-Dehydro-D-galactonate <=> CO2 + Ubiquinol + D-Xylonate

13551. R10501
   Hydrogen peroxide|H2O2|Oxydol| + D-Xylonate <=> 2 H2O + 2-Dehydro-D-xylonate

13552. R5765
   H2O + Ubiquinone + (4R,5S)-4,5,6-Trihydroxy-2,3-dioxohexanoate <=> CO2 + Ubiquinol + 2-Dehydro-D-xylonate

13553. R11886
   Oxygen + (4R,5S)-4,5,6-Trihydroxy-2,3-dioxohexanoate + Sulfoacetate <=> CO2 + Glyoxylate + Sulfite + 2-Dehydro-D-xylonate

13554. R11952
   Oxygen + (4R,5S)-4,5,6-Trihydroxy-2,3-dioxohexanoate + Alkanesulfonate <=> CO2 + Aldehyde + Sulfite + 2-Dehydro-D-xylonate

13555. R12018
   Oxygen + (4R,5S)-4,5,6-Trihydroxy-2,3-dioxohexanoate + L-Homocysteic acid <=> CO2 + Sulfite + L-Aspartate 4-semialdehyde + 2-Dehydro-D-xylonate